One subsystem of Cecum.out.p_ctg.gfa.seq.fa.len.linear.fa.bin.684 (ParkinsonLab/ChickenGIT_modeling), a genome-scale metabolic model of an organism or community that the file does not name: 3 reactions and 3 genes.

1. L-Citrulline:L-aspartate ligase (AMP-forming), EC 6.3.4.5
   ATP + L-Aspartate + Citrulline → PPi + 2 H+ + AMP + L-Argininosuccinate  (cytosol)
   Genes: sequence_4_148406_147213
   MetaNetX MNXR95949

2. 2-(Nomega-L-arginino)succinate arginine-lyase (fumarate-forming), EC 4.3.2.1
   L-Argininosuccinate ⇌ L-Arginine + Fumarate  (cytosol)
   Genes: sequence_1_207193_208356
   MetaNetX MNXR95948

3. N2-succinyl-L-ornithine:2-oxoglutarate 5-aminotransferase, EC 2.6.1.81
   2-Oxoglutarate + N2-Succinyl-L-ornithine ⇌ L-Glutamate + N-Succinyl-L-glutamate 5-semialdehyde  (cytosol)
   Genes: sequence_1_2245_3237
   KEGG R04217; MetaNetX MNXR104477

Genes: sequence_1_207193_208356, sequence_4_148406_147213, sequence_1_2245_3237

Subsystem: ARGSYN-SUCC-PWY